Cardiolipin Biosynthesis CL(i-12:0/i-13:0/i-16:0/i-20:0) (SMP0051580, PW052488)

Organism: Homo sapiens
Category: Disease

Summary:
Cardiolipin (CL) is an important component of the inner mitochondrial membrane where it constitutes about 20% of the total lipid composition. It is essential for the optimal function of numerous enzymes that are involved in mitochondrial energy metabolism. (Wikipedia) Cardiolipin biosynthesis occurs mainly in the mitochondria, but there also exists an alternative synthesis route for CDP-diacylglycerol that takes place in the endoplasmic reticulum. This second route may supplement this pathway. All membrane-localized enzymes are coloured dark green in the image. First, dihydroxyacetone phosphate (or glycerone phosphate) from glycolysis is used by the cytosolic enzyme glycerol-3-phosphate dehydrogenase [NAD(+)] to synthesize sn-glycerol 3-phosphate. Second, the mitochondrial outer membrane enzyme glycerol-3-phosphate acyltransferase esterifies an acyl-group to the sn-1 position of sn-glycerol 3-phosphate to form 1-acyl-sn-glycerol 3-phosphate (lysophosphatidic acid or LPA). Third, the enzyme 1-acyl-sn-glycerol-3-phosphate acyltransferase converts LPA into phosphatidic acid (PA or 1,2-diacyl-sn-glycerol 3-phosphate) by esterifying an acyl-group to the sn-2 position of the glycerol backbone. PA is then transferred to the inner mitochondrial membrane to continue cardiolipin synthesis. Fourth, magnesium-dependent phosphatidate cytidylyltransferase catalyzes the conversion of PA into CDP-diacylglycerol. Fifth, CDP-diacylglycerol--glycerol-3-phosphate 3-phosphatidyltransferase synthesizes phosphatidylglycerophosphate (PGP). Sixth, phosphatidylglycerophosphatase and protein-tyrosine phosphatase dephosphorylates PGP to form phosphatidylglycerol (PG). Last, cardiolipin synthase catalyzes the synthesis of cardiolipin by transferring a phosphatidyl group from a second CDP-diacylglycerol to PG. It requires a divalent metal cation cofactor. Newly synthesized cardiolipins undergo remodeling, a process carried out by the enzyme tafazzin. A mutated tafazzin gene disrupts this post-synthetic remodeling and causes Barth syndrome (BTHS), an X-linked human disease (PMID: 16973164). BTHS patients seem to lack acyl specificity and consequently, many potential cardiolipin species can exist (PMID: 16226238).

Proteins:
Phosphatidate cytidylyltransferase 2 (CDS2, O95674); Cardiolipin synthase (CRLS1, Q9UJA2); CDP-diacylglycerol--glycerol-3-phosphate 3-phosphatidyltransferase, mitochondrial (PGS1, Q32NB8); Glycerol-3-phosphate acyltransferase 1, mitochondrial (GPAM, Q9HCL2); Glycerol-3-phosphate dehydrogenase [NAD(+)], cytoplasmic (GPD1, P21695); Phosphatidylglycerophosphatase and protein-tyrosine phosphatase 1 (PTPMT1, Q8WUK0); 1-acyl-sn-glycerol-3-phosphate acyltransferase epsilon (AGPAT5, Q9NUQ2)

Metabolites:
CDP-DG(i-12:0/i-13:0); CDP-DG(i-16:0/i-20:0); CL(i-12:0/i-13:0/i-16:0/i-20:0); Coenzyme A; Cytidine monophosphate; Cytidine triphosphate; Dihydroxyacetone phosphate; Glycerol 3-phosphate; Hydrogen Ion; Isododecanoyl-CoA; Isotridecanoyl-CoA; LPA(i-12:0/0:0); NAD; NADH; PA(i-12:0/i-13:0); PG(i-12:0/i-13:0); PGP(i-12:0/i-13:0); Phosphate; Pyrophosphate; Water

Reactions:
1. NADH + Dihydroxyacetone phosphate + Hydrogen Ion => NAD + Glycerol 3-phosphate; catalysed by Glycerol-3-phosphate dehydrogenase [NAD(+)], cytoplasmic (GPD1)
2. Isododecanoyl-CoA + Glycerol 3-phosphate => Coenzyme A + LPA(i-12:0/0:0); catalysed by Glycerol-3-phosphate acyltransferase 1, mitochondrial (GPAM)
3. LPA(i-12:0/0:0) + Isotridecanoyl-CoA => PA(i-12:0/i-13:0) + Coenzyme A; catalysed by 1-acyl-sn-glycerol-3-phosphate acyltransferase epsilon (AGPAT5)
4. PA(i-12:0/i-13:0) + Cytidine triphosphate => Pyrophosphate + CDP-DG(i-12:0/i-13:0); catalysed by Phosphatidate cytidylyltransferase 2 (CDS2); EC 2.7.7.41
5. CDP-DG(i-12:0/i-13:0) + Glycerol 3-phosphate => Cytidine monophosphate + PGP(i-12:0/i-13:0); catalysed by CDP-diacylglycerol--glycerol-3-phosphate 3-phosphatidyltransferase, mitochondrial (PGS1); EC 2.7.8.5
6. Water + PGP(i-12:0/i-13:0) => PG(i-12:0/i-13:0) + Phosphate; catalysed by Phosphatidylglycerophosphatase and protein-tyrosine phosphatase 1 (PTPMT1)
7. PG(i-12:0/i-13:0) + CDP-DG(i-16:0/i-20:0) => Cytidine monophosphate + CL(i-12:0/i-13:0/i-16:0/i-20:0); catalysed by Cardiolipin synthase (CRLS1)

Linked pathways:
Glycolysis via Dihydroxyacetone phosphate

References:
PMID 16678169, PMID 21173190, PMID 22409430, PMID 18238778, PMID 16460752, PMID 24549054, PMID 7772607, PMID 14702039, PMID 17974005